Pathway: Biosynthesis of secondary metabolites - Candidatus Southlakia epibionticum
KEGG pathway sepb01110
Organism: Candidatus Southlakia epibionticum (Prokaryotes > Bacteria > Bacteria incertae sedis > Southlakia)
Projected from a reference pathway through KEGG orthologs, so not all of it need apply to this organism.
Only part of this genome's gene assignments is listed here.
Class: Pathway map

## dTDP-L-Rha biosynthesis, Glc-1P => dTDP-L-Rha (module M00793, complete in this genome)
1. D-Glucose 1-phosphate <=> dTDP-glucose. Reaction R02328.
2. dTDP-glucose <=> dTDP-4-oxo-6-deoxy-D-glucose. dTDP-glucose <=> dTDP-4-oxo-6-deoxy-D-glucose + H2O (R06513, EC 4.2.1.46). Catalysed by dTDP-glucose 4,6-dehydratase: rfbB (SEML1_0871).
3. dTDP-4-oxo-6-deoxy-D-glucose <=> dTDP-4-dehydro-beta-L-rhamnose. Reaction R06514.
4. dTDP-4-dehydro-beta-L-rhamnose <=> dTDP-L-rhamnose. dTDP-L-rhamnose + NADP+ <=> dTDP-4-dehydro-beta-L-rhamnose + NADPH + H+ (R02777, EC 1.1.1.133). Catalysed by dTDP-4-dehydrorhamnose reductase: SEML1_0873.

## Further reactions
L-Glutamate <=> L-Glutamyl-tRNA(Glu). tRNA(Glu) + L-Glutamate + ATP <=> L-Glutamyl-tRNA(Glu) + Diphosphate + AMP (R05578, EC 6.1.1.17). Catalysed by glutamyl-tRNA synthetase: SEML1_0321.
Glycine <=> L-Serine. 5,10-Methylenetetrahydrofolate + Glycine + H2O <=> Tetrahydrofolate + L-Serine (R00945, EC 2.1.2.1). Catalysed by glycine hydroxymethyltransferase: SEML1_0688.
D-Fructose 6-phosphate <=> D-Mannose 6-phosphate. D-Mannose 6-phosphate <=> D-Fructose 6-phosphate (R00772, EC 5.3.1.8). Catalysed by glucose/mannose-6-phosphate isomerase: SEML1_0052.
L-Methionine <=> S-Adenosyl-L-methionine. Orthophosphate + Diphosphate + S-Adenosyl-L-methionine <=> ATP + L-Methionine + H2O (R00177, EC 2.5.1.6). Catalysed by S-adenosylmethionine synthetase: SEML1_0841.
N-[(2S)-2-Amino-2-carboxyethyl]-L-glutamate <=> L-2,3-Diaminopropanoate. N-[(2S)-2-Amino-2-carboxyethyl]-L-glutamate + NAD+ + H2O <=> 2-Oxoglutarate + L-2,3-Diaminopropanoate + NADH + H+ (R11655, EC 1.5.1.51). Catalysed by N-[(2S)-2-amino-2-carboxyethyl]-L-glutamate dehydrogenase: sbnB (SEML1_0300).
D-Glucose 1-phosphate <=> ADP-glucose. ATP + D-Glucose 1-phosphate <=> Diphosphate + ADP-glucose (R00948, EC 2.7.7.27). Catalysed by glucose-1-phosphate adenylyltransferase: glgC (SEML1_0569).
1-alpha-D-[(1->4)-alpha-D-Glucosyl](n-1)-alpha-D-glucopyranoside <=> alpha,alpha-Trehalose. 1-alpha-D-[(1->4)-alpha-D-Glucosyl](n-1)-alpha-D-glucopyranoside + H2O <=> alpha,alpha-Trehalose + Maltodextrin (R11256, EC 3.2.1.141). Catalysed by maltooligosyltrehalose trehalohydrolase: SEML1_0538.
L-Glutamine <=> Carbamoyl phosphate. 2 ATP + L-Glutamine + HCO3- + H2O <=> 2 ADP + Orthophosphate + L-Glutamate + Carbamoyl phosphate (R00575, EC 6.3.5.5). Catalysed by carbamoyl-phosphate synthase large subunit: SEML1_0886.
Prephenate <=> Phenylpyruvate. Prephenate <=> Phenylpyruvate + H2O + CO2 (R01373, EC 4.2.1.51). Catalysed by prephenate dehydratase: SEML1_0838.
L-Arogenate <=> L-Phenylalanine. L-Arogenate <=> L-Phenylalanine + H2O + CO2 (R00691, EC 4.2.1.51). Catalysed by prephenate dehydratase: SEML1_0838.
trans,trans-Farnesyl diphosphate <=> di-trans,poly-cis-Undecaprenyl diphosphate. trans,trans-Farnesyl diphosphate + 8 Isopentenyl diphosphate <=> di-trans,poly-cis-Undecaprenyl diphosphate + 8 Diphosphate (R06447, EC 2.5.1.31). Catalysed by undecaprenyl diphosphate synthase: uppS (SEML1_0206).
cis-beta-D-Glucosyl-2-hydroxycinnamate <=> cis-2-Hydroxycinnamate. cis-beta-D-Glucosyl-2-hydroxycinnamate + H2O <=> cis-2-Hydroxycinnamate + D-Glucose (R04998, EC 3.2.1.21). Catalysed by beta-glucosidase: SEML1_0266.
Pyruvate <=> Phosphoenolpyruvate. ATP + Pyruvate <=> ADP + Phosphoenolpyruvate (R00200, EC 2.7.1.40). Catalysed by pyruvate kinase: pyk (SEML1_0671).
Dimethylallyl diphosphate <=> tRNA containing 6-isopentenyladenosine. Dimethylallyl diphosphate + tRNA adenine <=> Diphosphate + tRNA containing 6-isopentenyladenosine (R01122, EC 2.5.1.75). Catalysed by tRNA dimethylallyltransferase: miaA (SEML1_0130).
2-Phospho-D-glycerate <=> Phosphoenolpyruvate. 2-Phospho-D-glycerate <=> Phosphoenolpyruvate + H2O (R00658, EC 4.2.1.11). Catalysed by enolase 1/2/3: eno (SEML1_0710).
2-Phospho-D-glycerate <=> 3-Phospho-D-glycerate (R01518, EC 5.4.2.11). Catalysed by 2,3-bisphosphoglycerate-dependent phosphoglycerate mutase: SEML1_0709.
Ammonia <=> L-Glutamine. L-Glutamine + H2O <=> L-Glutamate + Ammonia (R00256, EC 6.3.5.5). Catalysed by carbamoyl-phosphate synthase large subunit: SEML1_0886.
ADP <=> ATP. ATP + NDP <=> ADP + Nucleoside triphosphate (R00331, EC 2.7.4.6). Catalysed by nucleoside-diphosphate kinase: SEML1_0118.
D-Ribulose 5-phosphate <=> D-Xylulose 5-phosphate (R01529, EC 5.1.3.1). Catalysed by ribulose-phosphate 3-epimerase: SEML1_0551.
D-Glyceraldehyde 3-phosphate <=> Glycerone phosphate (R01015, EC 5.3.1.1). Catalysed by triosephosphate isomerase (TIM): SEML1_0670.
D-Glyceraldehyde 3-phosphate <=> 3-Phospho-D-glyceroyl phosphate. D-Glyceraldehyde 3-phosphate + Orthophosphate + NAD+ <=> 3-Phospho-D-glyceroyl phosphate + NADH + H+ (R01061, EC 1.2.1.12). Catalysed by glyceraldehyde 3-phosphate dehydrogenase (phosphorylating): gap (SEML1_0553).
D-Ribose 5-phosphate <=> D-Ribulose 5-phosphate (R01056, EC 5.3.1.6). Catalysed by ribose 5-phosphate isomerase B: SEML1_0552.
L-Arginine <=> L-Citrulline. L-Arginine + H2O <=> L-Citrulline + Ammonia (R00552, EC 3.5.3.6). Catalysed by arginine deiminase: arcA (SEML1_0803).
alpha-D-Glucose 6-phosphate <=> beta-D-Glucose 6-phosphate (R02739, EC 5.3.1.9). Catalysed by glucose/mannose-6-phosphate isomerase: SEML1_0052.
alpha-D-Glucose 6-phosphate <=> beta-D-Fructose 6-phosphate (R02740, EC 5.3.1.9). Catalysed by glucose/mannose-6-phosphate isomerase: SEML1_0052.
alpha-D-Glucose 6-phosphate <=> D-Fructose 6-phosphate (R13199, EC 5.3.1.9). Catalysed by glucose/mannose-6-phosphate isomerase: SEML1_0052.
D-Gluconic acid <=> 6-Phospho-D-gluconate. ATP + D-Gluconic acid <=> ADP + 6-Phospho-D-gluconate (R01737, EC 2.7.1.12). Catalysed by gluconokinase: SEML1_0426.
D-Glucose 6-phosphate <=> D-Fructose 6-phosphate (R00771, EC 5.3.1.9). Catalysed by glucose/mannose-6-phosphate isomerase: SEML1_0052.
Starch <=> Maltose + Dextrin. Starch <=> Dextrin + Maltose (R02112, EC 3.2.1.1). Catalysed by alpha-amylase: SEML1_0431.
Maltodextrin <=> Maltose. Maltodextrin + H2O <=> Maltose (R11262, EC 3.2.1.1). Catalysed by alpha-amylase: SEML1_0431.
alpha,alpha-Trehalose <=> D-Glucose. alpha,alpha-Trehalose + H2O <=> 2 D-Glucose (R00010, EC 3.2.1.28). Catalysed by alpha,alpha-trehalase: SEML1_0612.
Succinate <=> Succinyl-CoA. ATP + Succinate + CoA <=> ADP + Orthophosphate + Succinyl-CoA (R00405, EC 6.2.1.5). Catalysed by succinyl-CoA synthetase alpha subunit: SEML1_0897; succinyl-CoA synthetase beta subunit: SEML1_0896.
N-Acetylornithine <=> L-Ornithine. N-Acetylornithine + H2O <=> Acetate + L-Ornithine (R00669, EC 3.5.1.16). Catalysed by acetylornithine deacetylase: SEML1_0810.
Prunasin <=> Mandelonitrile. Prunasin + H2O <=> Mandelonitrile + D-Glucose (R02558, EC 3.2.1.21). Catalysed by beta-glucosidase: SEML1_0266.
Prunasin <=> Amygdalin. Prunasin + D-Glucose <=> Amygdalin + H2O (R02985, EC 3.2.1.21). Catalysed by beta-glucosidase: SEML1_0266.
Sucrose <=> D-Fructose. Sucrose + H2O <=> D-Fructose + D-Glucose (R00801, EC 3.2.1.20). Catalysed by alpha-glucosidase: SEML1_0611.

## Modules complete in this genome
dTDP-L-Rha biosynthesis, Glc-1P => dTDP-L-Rha (M00793)
